# Biotin metabolism - Limnohabitans sp. TEGF004
KEGG pathway limt00780
Organism: Limnohabitans sp. TEGF004 (Prokaryotes > Bacteria > Betaproteobacteria > Limnohabitans)
Genes are placed on KEGG's reference pathway by orthology. The organism may not use every step.
Only part of this genome's gene assignments is listed here.
Class: Metabolism > Metabolism of cofactors and vitamins

[Pimeloyl-ACP biosynthesis, BioC-BioH pathway, malonyl-ACP => pimeloyl-ACP (module M00572, partly present)]
Step 1: Malonyl-[acyl-carrier protein] => Malonyl-[acp] methyl ester. S-Adenosyl-L-methionine + Malonyl-[acyl-carrier protein] <=> S-Adenosyl-L-homocysteine + Malonyl-[acp] methyl ester (R09543, EC 2.1.1.197). Catalysed by malonyl-CoA O-methyltransferase: bioC (LTEGF4_19210).
Step 2: Malonyl-[acp] methyl ester => 3-Ketoglutaryl-[acp] methyl ester. Malonyl-[acp] methyl ester + Malonyl-[acyl-carrier protein] <=> 3-Ketoglutaryl-[acp] methyl ester + CO2 + Acyl-carrier protein (R10115, EC 2.3.1.179). Catalysed by 3-oxoacyl-[acyl-carrier-protein] synthase II: fabF (LTEGF4_20110).
Step 3: 3-Ketoglutaryl-[acp] methyl ester => 3-Hydroxyglutaryl-[acp] methyl ester. 3-Ketoglutaryl-[acp] methyl ester + NADPH + H+ <=> 3-Hydroxyglutaryl-[acp] methyl ester + NADP+ (R10116, EC 1.1.1.100). Catalysed by 3-oxoacyl-[acyl-carrier protein] reductase: LTEGF4_17380.
Step 4: 3-Hydroxyglutaryl-[acp] methyl ester => Enoylglutaryl-[acp] methyl ester. Reaction R10117.
Step 5: Enoylglutaryl-[acp] methyl ester => Glutaryl-[acp] methyl ester. Enoylglutaryl-[acp] methyl ester + NADPH + H+ <=> Glutaryl-[acp] methyl ester + NADP+ (R10118, EC 1.3.1.10). Catalysed by enoyl-[acyl-carrier protein] reductase I: fabI_1 (LTEGF4_04830), fabI_2 (LTEGF4_13350).
Step 6: Glutaryl-[acp] methyl ester => 3-Ketopimeloyl-[acp] methyl ester. Glutaryl-[acp] methyl ester + Malonyl-[acyl-carrier protein] <=> 3-Ketopimeloyl-[acp] methyl ester + CO2 + Acyl-carrier protein (R10119, EC 2.3.1.179). Catalysed by 3-oxoacyl-[acyl-carrier-protein] synthase II: fabF.
Step 7: 3-Ketopimeloyl-[acp] methyl ester => 3-Hydroxypimeloyl-[acp] methyl ester. 3-Ketopimeloyl-[acp] methyl ester + NADPH + H+ <=> 3-Hydroxypimeloyl-[acp] methyl ester + NADP+ (R10120, EC 1.1.1.100). Catalysed by 3-oxoacyl-[acyl-carrier protein] reductase: LTEGF4_17380.
Step 8: 3-Hydroxypimeloyl-[acp] methyl ester => Enoylpimeloyl-[acp] methyl ester. Reaction R10121.
Step 9: Enoylpimeloyl-[acp] methyl ester => Pimeloyl-[acyl-carrier protein] methyl ester. Enoylpimeloyl-[acp] methyl ester + NADPH + H+ <=> Pimeloyl-[acyl-carrier protein] methyl ester + NADP+ (R10122, EC 1.3.1.10). Catalysed by enoyl-[acyl-carrier protein] reductase I: fabI_1, fabI_2.
Step 10: Pimeloyl-[acyl-carrier protein] methyl ester => Pimeloyl-[acyl-carrier protein]. Reaction R09725.

[Further reactions]
Biotin => Biotinyl-5'-AMP. ATP + Biotin <=> Diphosphate + Biotinyl-5'-AMP (R01074, EC 6.3.4.15). Catalysed by BirA family transcriptional regulator, biotin operon repressor / biotin---[acetyl-CoA-carboxylase] ligase: birA (LTEGF4_25170).
Biotinyl-5'-AMP => Holo-[carboxylase]. Biotinyl-5'-AMP + Apo-[carboxylase] <=> AMP + Holo-[carboxylase] (R05145, EC 6.3.4.15). Catalysed by BirA family transcriptional regulator, biotin operon repressor / biotin---[acetyl-CoA-carboxylase] ligase: birA.
